Cardiolipin Biosynthesis CL(18:0/22:5(7Z,10Z,13Z,16Z,19Z)/20:5(5Z,8Z,11Z,14Z,17Z)/22:6(4Z,7Z,10Z,13Z,16Z,19Z)) (SMP0213603, PW215296)

Organism: Homo sapiens
Category: Metabolite Pathway / Metabolic

Reactions among these elements
1. Dihydroxyacetone phosphate + NADH => Glycerol 3-phosphate + NAD; catalysed by Glycerol-3-phosphate dehydrogenase [NAD(+)], cytoplasmic (GPD1)
2. LysoPA(18:0/0:0) + Clupanodonoyl-CoA => PA(18:0/22:5(7Z,10Z,13Z,16Z,19Z)) + Coenzyme A; catalysed by 1-Acyl-sn-glycerol-3-phosphate acyltransferase epsilon (AGPAT5)
3. Cytidine triphosphate + PA(18:0/22:5(7Z,10Z,13Z,16Z,19Z)) => Pyrophosphate + CDP-DG(18:0/22:5(7Z,10Z,13Z,16Z,19Z)); catalysed by Phosphatidate cytidylyltransferase 2 (CDS2)
4. CDP-DG(18:0/22:5(7Z,10Z,13Z,16Z,19Z)) + Glycerol 3-phosphate => PGP(18:0/22:5(7Z,10Z,13Z,16Z,19Z)) + Cytidine monophosphate; catalysed by CDP-diacylglycerol--glycerol-3-phosphate 3-phosphatidyltransferase, mitochondrial (PGS1)

Proteins
Glycerol-3-phosphate dehydrogenase [NAD(+)], cytoplasmic (GPD1, P21695); 1-Acyl-sn-glycerol-3-phosphate acyltransferase epsilon (AGPAT5, Q9NUQ2); Phosphatidate cytidylyltransferase 2 (CDS2, O95674); CDP-diacylglycerol--glycerol-3-phosphate 3-phosphatidyltransferase, mitochondrial (PGS1, Q32NB8); Phosphatidylglycerophosphatase and protein-tyrosine phosphatase 1 (PTPMT1, Q8WUK0); Cardiolipin synthase (CRLS1, Q9UJA2); Glycerol-3-phosphate acyltransferase

Genes in the diagram
GPAM

Metabolites
CDP-DG(18:0/22:5(7Z,10Z,13Z,16Z,19Z)); Clupanodonoyl-CoA; Coenzyme A; Cytidine monophosphate; Cytidine triphosphate; Dihydroxyacetone phosphate; Glycerol 3-phosphate; Heptadecanoyl-CoA; Hydrogen Ion; LysoPA(18:0/0:0); NAD; NADH; PA(18:0/22:5(7Z,10Z,13Z,16Z,19Z)); PG(16:0/16:0); PGP(18:0/22:5(7Z,10Z,13Z,16Z,19Z)); Phosphate; Pyrophosphate; Water

Summary
Cardiolipin (CL) is an important component of the inner mitochondrial membrane where it constitutes about 20% of the total lipid composition. It is essential for the optimal function of numerous enzymes that are involved in mitochondrial energy metabolism (Wikipedia). Cardiolipin biosynthesis occurs mainly in the mitochondria, but there also exists an alternative synthesis route for CDP-diacylglycerol that takes place in the endoplasmic reticulum. This second route may supplement this pathway. All membrane-localized enzymes are coloured dark green in the image. First, dihydroxyacetone phosphate (or glycerone phosphate) from glycolysis is used by the cytosolic enzyme glycerol-3-phosphate dehydrogenase [NAD(+)] to synthesize sn-glycerol 3-phosphate. Second, the mitochondrial outer membrane enzyme glycerol-3-phosphate acyltransferase esterifies an acyl-group to the sn-1 position of sn-glycerol 3-phosphate to form 1-acyl-sn-glycerol 3-phosphate (lysophosphatidic acid or LPA). Third, the enzyme 1-acyl-sn-glycerol-3-phosphate acyltransferase converts LPA into phosphatidic acid (PA or 1,2-diacyl-sn-glycerol 3-phosphate) by esterifying an acyl-group to the sn-2 position of the glycerol backbone. PA is then transferred to the inner mitochondrial membrane to continue cardiolipin synthesis. Fourth, magnesium-dependent phosphatidate cytidylyltransferase catalyzes the conversion of PA into CDP-diacylglycerol. Fifth, CDP-diacylglycerol--glycerol-3-phosphate 3-phosphatidyltransferase synthesizes phosphatidylglycerophosphate (PGP). Sixth, phosphatidylglycerophosphatase and protein-tyrosine phosphatase dephosphorylates PGP to form phosphatidylglycerol (PG). Last, cardiolipin synthase catalyzes the synthesis of cardiolipin by transferring a phosphatidyl group from a second CDP-diacylglycerol to PG. It requires a divalent metal cation cofactor.

References
PMID 16678169, PMID 21173190, PMID 22409430, PMID 18238778, PMID 16460752, PMID 24549054, PMID 7772607, PMID 14702039, PMID 17974005